KBase model GCF_001411495.1: Butanoate metabolism
Organism: Burkholderia cepacia ATCC 25416
4 reactions and 18 genes.
The model file names no subsystems; reactions are grouped by the subsystem or pathway that their identifiers have in BiGG, VMH, KEGG or MetaCyc, so a group may be only a fragment of its pathway.

1. (R)-3-((R)-3-Hydroxybutanoyloxy)-butanoate hydroxybutanoylhydrolase, EC 3.1.1.22
   H2O + (R)-3-((R)-3-Hydroxybutanoyloxy)butanoate <=> H+ + 2 (R)-3-Hydroxybutanoate  (cytosol)
   Genes: APZ15_RS07845

2. (R,R)-Butane-2,3-diol:NAD+ oxidoreductase, EC 1.1.1.4
   NAD + BDOH <=> NADH + H+ + ACTN  (cytosol)
   Genes: APZ15_RS30490

3. (R)-Malate:NAD+ oxidoreductase (decarboxylating), EC 1.1.1.83
   NAD + D-Malate => NADH + CO2 + Pyruvate  (cytosol)
   Genes: APZ15_RS38325 and APZ15_RS20685 and APZ15_RS24900

4. Acetoacetate:CoA ligase (AMP-forming), EC 6.2.1.16
   ATP + CoA + Acetoacetate => PPi + AMP + H+ + Acetoacetyl-CoA  (cytosol)
   Genes: APZ15_RS04470 and APZ15_RS25040 and APZ15_RS32510 and APZ15_RS11505 and APZ15_RS06310 and APZ15_RS04515 and APZ15_RS34380 and APZ15_RS30840 and APZ15_RS34320 and APZ15_RS37950 and APZ15_RS27900 and APZ15_RS00705 and APZ15_RS37370

Genes: APZ15_RS07845, APZ15_RS30490, APZ15_RS38325, APZ15_RS20685, APZ15_RS24900, APZ15_RS04470, APZ15_RS25040, APZ15_RS32510, APZ15_RS11505, APZ15_RS06310, APZ15_RS04515, APZ15_RS34380, APZ15_RS30840, APZ15_RS34320, APZ15_RS37950, APZ15_RS27900, APZ15_RS00705, APZ15_RS37370